Klebsiella_pneumoniae_MGH_78578_SEED_model (yw595/SEED): Arginine Biosynthesis
Organism: Klebsiella pneumoniae subsp. pneumoniae MGH 78578
8 reactions and 10 genes.

reaction | equation | compartment | EC | gene rule | PMID
N2-Acetyl-L-ornithine:2-oxoglutarate aminotransferase | 2-Oxoglutarate + N-Acetylornithine ⇌ L-Glutamate + 2-Acetamido-5-oxopentanoate | cytosol | 2.6.1.11 | peg.3787 | -
Acetyl-CoA:L-glutamate N-acetyltransferase | Acetyl-CoA + L-Glutamate → CoA + H+ + N-Acetyl-L-glutamate | cytosol | 2.3.1.1 | peg.3229 | -
ATP:N-acetyl-L-glutamate 5-phosphotransferase | ATP + H+ + N-Acetyl-L-glutamate ⇌ ADP + n-acetylglutamyl-phosphate | cytosol | 2.7.2.8 | peg.4290 | -
N-Acetyl-L-glutamate-5-semialdehyde:NADP+ 5-oxidoreductase | NADPH + n-acetylglutamyl-phosphate → NADP + Phosphate + 2-Acetamido-5-oxopentanoate | cytosol | 1.2.1.38 | peg.4289 | -
N2-Acetyl-L-ornithine amidohydrolase | H2O + N-Acetylornithine ⇌ Acetate + Ornithine | cytosol | 3.5.1.16 | (peg.1467) or (peg.1747) or (peg.4288) | -
Carbamoyl-phosphate:L-ornithine carbamoyltransferase | Ornithine + Carbamoylphosphate → Phosphate + 2 H+ + Citrulline | cytosol | 2.1.3.3 | peg.4674 | -
L-Citrulline:L-aspartate ligase (AMP-forming) | ATP + L-Aspartate + Citrulline ⇌ PPi + AMP + L-Argininosuccinate | cytosol | 6.3.4.5 | peg.3624 | -
N-(L-Argininosuccinate) arginie-lyase | L-Argininosuccinate ⇌ L-Arginine + Fumarate | cytosol | 4.3.2.1 | peg.4291 | -

Genes: peg.4291, peg.3787, peg.3229, peg.4289, peg.3624, peg.4674, peg.1467, peg.1747, peg.4288, peg.4290